even iso-branched-chain fatty acid biosynthesis in an organism or community that the file does not name
Subsystem of filtered-Reactions.tbl (DriesClose/Validation-PaRMMoSaHN), a genome-scale metabolic model of an organism or community that the file does not name. It holds 35 reactions and 7 genes.

reaction | equation | compartment | EC | gene rule | PMID
L-Leucine:2-oxoglutarate aminotransferase | 2-Oxoglutarate + L-Leucine <=> L-Glutamate + 4MOP | cytosol | 2.6.1.42 | NOEMGP_12645 | -
L-Valine:2-oxoglutarate aminotransferase | 2-Oxoglutarate + L-Valine <=> L-Glutamate + 3-Methyl-2-oxobutanoate | cytosol | 2.6.1.42 | NOEMGP_12645 | -
L-Isoleucine:2-oxoglutarate aminotransferase | 2-Oxoglutarate + L-Isoleucine <=> L-Glutamate + 3MOP | cytosol | 2.6.1.42 | NOEMGP_12645 | -
(S)-3-methyl-2-oxopentanoate:NAD+ 2-oxidoreductase (CoA-methylbutanoylating) | NAD + CoA + 3MOP => CO2 + NADH + 2-Methylbutyryl-CoA | cytosol | 1.2.1.25 | NOEMGP_03850 or NOEMGP_05915 | -
3-methyl-2-oxobutanoate:NAD+ oxidoreductase (CoA-mehtylpropanoylating) | NAD + CoA + 3-Methyl-2-oxobutanoate => CO2 + NADH + Isobutyryl-CoA | cytosol | 1.2.1.25 | NOEMGP_03850 or NOEMGP_05915 | -
4-methyl-2-oxopentanoate:NAD+ oxidoreductase (CoA-mehtylpropanoylating) | NAD + CoA + 4MOP => CO2 + NADH + Isovaleryl-CoA | cytosol | 1.2.1.25 | NOEMGP_03850 or NOEMGP_05915 | -
Butyryl-[acyl-carrier protein]:malonyl-CoA C-acyltransferase(decarboxylating, oxoacyl- and enoyl-reducing) | H+ + NADH + But-2-enoyl-[acyl-carrier protein] => NAD + Butyryl-ACP | cytosol | 1.3.1.9 | NOEMGP_14425 or NOEMGP_14430 | -
butyryl-[acyl-carrier protein]:malonyl-[acyl-carrier-protein] C-acyltransferase (decarboxylating) | H+ + Butyryl-ACP + Malonyl-acyl-carrierprotein- => CO2 + 3-Oxohexanoyl-[acp] + ACP | cytosol | 2.3.1.179, 2.3.1.41 | NOEMGP_14415 or NOEMGP_14430 or NOEMGP_14440 | -
Tetradecanoyl-[acyl-carrier protein]:malonyl-CoA C-acyltransferase(decarboxylating, oxoacyl- and enoyl-reducing) | H+ + NADH + (2E)-Tetradecenoyl-[acp] => NAD + Myristoyl-ACP | cytosol | 1.3.1.9 | NOEMGP_14425 or NOEMGP_14430 | -
Tetradecanoyl-[acyl-carrier protein]:malonyl-[acyl-carrier-protein] C-acyltransferase (decarboxylating) | H+ + Myristoyl-ACP + Malonyl-acyl-carrierprotein- => CO2 + 3-oxohexadecanoyl-acp + ACP | cytosol | 2.3.1.179, 2.3.1.41 | NOEMGP_14415 or NOEMGP_14430 or NOEMGP_14440 | -
Dodecanoyl-[acyl-carrier protein]:malonyl-CoA C-acyltransferase(decarboxylating, oxoacyl- and enoyl-reducing) | H+ + NADH + (2E)-Dodecenoyl-[acp] => NAD + Dodecanoyl-ACP | cytosol | 1.3.1.9 | NOEMGP_14425 or NOEMGP_14430 | -
dodecanoyl-[acyl-carrier-protein]:malonyl-[acyl-carrier-protein] C-acyltransferase (decarboxylating) | H+ + Dodecanoyl-ACP + Malonyl-acyl-carrierprotein- => CO2 + 3-oxotetradecanoyl-acp + ACP | cytosol | 2.3.1.179, 2.3.1.41 | NOEMGP_14415 or NOEMGP_14430 or NOEMGP_14440 | -
Octanoyl-[acyl-carrier protein]:malonyl-CoA C-acyltransferase(decarboxylating, oxoacyl- and enoyl-reducing) | H+ + NADH + (2E)-Octenoyl-[acp] => NAD + Octanoyl-ACP | cytosol | 1.3.1.9 | NOEMGP_14425 or NOEMGP_14430 | -
Octanoyl-[acyl-carrier protein]:malonyl-[acyl-carrier-protein] C-acyltransferase (decarboxylating) | H+ + Octanoyl-ACP + Malonyl-acyl-carrierprotein- => CO2 + 3-oxodecanoyl-acp + ACP | cytosol | 2.3.1.179, 2.3.1.41 | NOEMGP_14415 or NOEMGP_14430 or NOEMGP_14440 | -
Hexanoyl-[acyl-carrier protein]:malonyl-CoA C-acyltransferase(decarboxylating, oxoacyl- and enoyl-reducing) | H+ + NADH + (2E)-Hexenoyl-[acp] => NAD + Hexanoyl-ACP | cytosol | 1.3.1.9 | NOEMGP_14425 or NOEMGP_14430 | -
hexanoyl-[acyl-carrier protein]:malonyl-[acyl-carrier-protein] C-acyltransferase (decarboxylating) | H+ + Hexanoyl-ACP + Malonyl-acyl-carrierprotein- => CO2 + 3-oxooctanoyl-acp + ACP | cytosol | 2.3.1.179, 2.3.1.41 | NOEMGP_14415 or NOEMGP_14430 or NOEMGP_14440 | -
Decanoyl-[acyl-carrier protein]:malonyl-CoA C-acyltransferase(decarboxylating, oxoacyl- and enoyl-reducing) | H+ + NADH + (2E)-Decenoyl-[acp] => NAD + Decanoyl-ACP | cytosol | 1.3.1.9 | NOEMGP_14425 or NOEMGP_14430 | -
Decanoyl-[acyl-carrier protein]:malonyl-[acyl-carrier-protein] C-acyltransferase (decarboxylating) | H+ + Decanoyl-ACP + Malonyl-acyl-carrierprotein- => CO2 + 3-oxododecanoyl-acp + ACP | cytosol | 2.3.1.179, 2.3.1.41 | NOEMGP_14415 or NOEMGP_14430 or NOEMGP_14440 | -
Hexadecanoyl-[acyl-carrier protein]:malonyl-CoA C-acyltransferase(decarboxylating, oxoacyl- and enoyl-reducing) | H+ + NADH + (2E)-Hexadecenoyl-[acp] => NAD + hexadecanoyl-acp | cytosol | 1.3.1.9 | NOEMGP_14425 or NOEMGP_14430 | -
Acyl-[acyl-carrier-protein]:malonyl-[acyl-carrier-protein] C-acyltransferase (decarboxylating) | H+ + Malonyl-acyl-carrierprotein- + Acetyl-ACP => CO2 + Acetoacetyl-ACP + ACP | cytosol | 2.3.1.179, 2.3.1.41 | NOEMGP_14415 or NOEMGP_14430 or NOEMGP_14440 | -
Tetradecanoyl-[acyl-carrier protein]:malonyl-CoA C-acyltransferase(decarboxylating, oxoacyl- and enoyl-reducing and thioester-hydrolysing) | H+ + NADPH + (2E)-Tetradecenoyl-[acp] => NADP + Myristoyl-ACP | cytosol | 2.3.1.86, 2.3.1.85 | NOEMGP_14430 | -
Octanoyl-[acyl-carrier protein]:malonyl-CoA C-acyltransferase(decarboxylating, oxoacyl- and enoyl-reducing and thioester-hydrolysing) | H+ + NADPH + (2E)-Octenoyl-[acp] => NADP + Octanoyl-ACP | cytosol | 2.3.1.86, 2.3.1.85 | NOEMGP_14425 or NOEMGP_14430 | -
Hexadecanoyl-[acyl-carrier protein:malonyl-CoA C-acyltransferase(decarboxylating, oxoacyl- and enoyl-reducing and thioester-hydrolysing) | H+ + NADPH + (2E)-Hexadecenoyl-[acp] => NADP + hexadecanoyl-acp | cytosol | 2.3.1.86, 2.3.1.85 | NOEMGP_14430 | -
Dodecanoyl-[acyl-carrier protein]: malonyl-CoA C-acyltransferase(decarboxylating, oxoacyl- and enoyl-reducing and thioester-hydrolysing) | H+ + NADPH + (2E)-Dodecenoyl-[acp] => NADP + Dodecanoyl-ACP | cytosol | 2.3.1.86, 2.3.1.85 | NOEMGP_14425 or NOEMGP_14430 | -
Decanoyl-[acyl-carrier protein]:malonyl-CoA C-acyltransferase(decarboxylating, oxoacyl- and enoyl-reducing and thioester-hydrolysing) | H+ + NADPH + (2E)-Decenoyl-[acp] => NADP + Decanoyl-ACP | cytosol | 2.3.1.86, 2.3.1.85 | NOEMGP_14430 | -
Hexanoyl-[acyl-carrier protein]:oxoacyl- and enoyl-reducing and thioester-hydrolysing) | H+ + NADPH + (2E)-Hexenoyl-[acp] => NADP + Hexanoyl-ACP | cytosol | 2.3.1.86, 2.3.1.85 | NOEMGP_14425 or NOEMGP_14430 | -
acyl-[acyl-carrier-protein]:NAD+ oxidoreductase | H+ + NADH + trans-2,3-Dehydroacyl-[acyl-carrier protein] => NAD + Acyl-[acyl-carrier protein] | cytosol | 1.3.1.9 | NOEMGP_14425 | -
Acyl-[acyl-carrier protein]:NADP+ oxidoreductase (A-specific) | H+ + NADPH + trans-2,3-Dehydroacyl-[acyl-carrier protein] => NADP + Acyl-[acyl-carrier protein] | cytosol | 1.3.1.10, 1.3.1.104, 1.3.1.39 | NOEMGP_14425 | -
rxn07579 | H+ + NADH + (2E)-Octadecenoyl-[acp] => NAD + Stearoyl-[acyl-carrier protein] | cytosol | 1.3.1.9 | NOEMGP_14425 | -
enoyl-[acyl-carrier-protein] reductase (NADH) (n-C12:1) | H+ + NADH + trans-3-cis-5-dodecenoyl-[acyl-carrier protein] <=> NAD + cis-dodec-5-enoyl-[acyl-carrier protein] | cytosol | 1.3.1.9 | NOEMGP_14425 | -
enoyl-[acyl-carrier-protein] reductase (NADH) (n-C14:1) | H+ + NADH + trans-3-cis-7-myristoleoyl-[acyl-carrier protein] <=> NAD + Tetradecenoyl-ACP | cytosol | 1.3.1.9 | NOEMGP_14425 | -
trans hexadecenoyl-[acp] reductase | H+ + NADH + (2E)-Hexadecenoyl-[acp] => NAD + Palmitoyl-ACP | cytosol | 1.3.1.9 | NOEMGP_14425 | -
trans hexadecenoyl-[acp] reductase (NADPH, B-specific) | H+ + NADPH + (2E)-Hexadecenoyl-[acp] <=> NADP + Palmitoyl-ACP | cytosol | 1.3.1.10, 1.3.1.104, 1.3.1.39 | NOEMGP_14425 | -
enoyl-[acyl-carrier-protein] reductase (NADH) (n-C16:1) | H+ + NADH + trans-3-cis-9-palmitoleoyl-[acyl-carrier protein] <=> NAD + Hexadecenoyl-ACP | cytosol | 1.3.1.9 | NOEMGP_14425 | -
enoyl-[acyl-carrier-protein] reductase (NADH) (n-C18:1) | H+ + NADH + trans-3-cis-11-vacceoyl-[acyl-carrier protein] <=> NAD + Octadecenoyl-ACP | cytosol | 1.3.1.9 | NOEMGP_14425 | -

Genes: NOEMGP_12645, NOEMGP_03850, NOEMGP_05915, NOEMGP_14425, NOEMGP_14430, NOEMGP_14415, NOEMGP_14440